Pathway: Quorum sensing - Staphylococcus aureus subsp. aureus COL (MRSA)
KEGG pathway sac02024
Organism: Staphylococcus aureus subsp. aureus COL (MRSA) (Prokaryotes > Bacteria > Bacilli > Staphylococcus)
Projected from a reference pathway through KEGG orthologs, so not all of it need apply to this organism.
Class: Cellular Processes > Cellular community - prokaryotes

Quorum sensing (QS) is a regulatory system that allows bacteria to share information about cell density and adjust gene expression accordingly. All QS bacteria produce and release chemical signal molecules called autoinducers (AIs) that increase in concentration as a function of cell density. The most commonly studied AIs belong to one of the following three categories: acylated homoserine lactones, also referred to as AI-1, used by Gram-negative bacteria; peptide signals, used by Gram-positive bacteria; and AI-2, used by both Gram-negative and Gram-positive bacteria. QS can be divided into at least 4 steps: production of AIs by the bacterial cell; release of AIs, either actively or passively, into the surrounding environment; recognition of AIs by specific receptors; and leading to changes in gene regulation once they exceed a threshold concentration. The processes controlled by QS include virulence, competence, conjugation, antibiotic production, motility, sporulation, and biofilm formation.

Interactions and regulation (reference wiring, genes placed by orthology)
* agrD is linked to argC2 via AIP-1/AIP-2/AIP-3.
* argC2 activates agrA by phosphorylation.
* agrA induces expression of agrA, argC2, agrD, agrB, hld and SACOL1186 [psmB]/SACOL1187 [psmB].
* luxS is linked to R-THMF (relation type not given).
* agrB is linked to argC2 via GBAP.
* agrA induces expression of sspA group (sspA, splA, SACOL1865 [sspA], SACOL1864 [sspA], SACOL1866 [sspA]).

Genes
* luxS (SACOL2126): autoinducer-2 production protein LuxS [K07173; EC 4.4.1.21]
* hfq (SACOL1324): RNA chaperone Hfq [K03666]
* trpE (SACOL1403): anthranilate synthase component I [K01657; EC 4.1.3.27]
* trpG (SACOL1404): anthranilate synthase, glutamine amidotransferase, component II [K01658; EC 4.1.3.27]
* kdpE (SACOL2071): DNA-binding response regulator KdpE [K07667]
* SACOL0214: long-chain-fatty-acid--CoA ligase, putative [K01897; EC 6.2.1.3]
* ribD (SACOL1820): riboflavin biosynthesis protein RibD [K11752; EC 3.5.4.26, 1.1.1.193]
* SACOL0675: conserved hypothetical protein [K09936]
* agrD (SACOL2024): accessory gene regulator protein D [K07800]
* agrB (SACOL2023): accessory gene regulator protein B [K07813]
* argC2 (SACOL2025): accessory gene regulator protein C [K07706; EC 2.7.13.3]
* agrA (SACOL2026): accessory gene regulator protein A [K07707]
* hld (SACOL2022): delta-hemolysin [K11039]
* SACOL1186: antibacterial protein (phenol soluble modulin) [K20337]
* SACOL1187: antibacterial protein (phenol soluble modulin) [K20337]
* rot (SACOL1812): repressor of toxins [K20338]
* SACOL0995: oligopeptide ABC transporter, oligopeptide-binding protein [K15580]
* oppB (SACOL0991): oligopeptide ABC transporter, permease protein [K15581]
* oppC (SACOL0992): oligopeptide ABC transporter, permease protein [K15582]
* oppD (SACOL0993): oligopeptide ABC transporter, ATP-binding protein [K15583]
* oppF (SACOL0994): oligopeptide ABC transporter, ATP-binding protein [K10823]
* SACOL0187: hypothetical protein [K02035]
* SACOL0996: oligopeptide ABC transporter, oligopeptide-binding protein [K02035]
* SACOL0217: ABC transporter, substrate-binding protein [K02035]
* SACOL1417: peptide ABC transporter, permease protein [K02033]
* SACOL0185: peptide ABC transporter, permease protein [K02033]
* SACOL0999: oligopeptide ABC transporter, permease protein [K02033]
* SACOL1416: peptide ABC transporter, permease protein, putative [K02034]
* SACOL0186: peptide ABC transporter, permease protein [K02034]
* SACOL1000: oligopeptide ABC transporter, permease protein [K02034]
* SACOL1415: peptide ABC transporter, ATP-binding protein [K02031]
* SACOL0184: peptide ABC transporter, ATP-binding protein [K02031]
* SACOL0997: oligopeptide ABC transporter, ATP-binding protein [K02031]
* SACOL1414: peptide ABC transporter, ATP-binding protein [K02032]
* SACOL0998: oligopeptide ABC transporter, ATP-binding protein [K02032]
* lacD (SACOL2183): tagatose 1,6-diphosphate aldolase [K01635; EC 4.1.2.40]
* SACOL2082: membrane protein, putative [K03217]
* sspA (SACOL1057): V8 Protease [K01318; EC 3.4.21.19]
* SACOL1865: serine protease SplE, putative [K01318; EC 3.4.21.19]
* SACOL1864: serine protease SplF, putative [K01318; EC 3.4.21.19]
* SACOL1866: serine protease SplD, putative [K01318; EC 3.4.21.19]
* splA (SACOL1869): serine protease SplA [K01318; EC 3.4.21.19]
* SACOL1032: ComK family protein [K02250]
* SACOL1692: protein-export membrane protein SecDF [K12257]
* secE (SACOL0581): preprotein translocase, SecE subunit [K03073]
* secG (SACOL0844): preprotein translocase, SecG subunit [K03075]
* SACOL2675: SecY/Sec61-alpha family protein [K03076]
* secY (SACOL2219): preprotein translocase, SecY subunit [K03076]
* yajC (SACOL1693): preprotein translocase, YajC subunit [K03210]
* SACOL2671: secA family protein [K03070; EC 7.4.2.8]
* secA (SACOL0816): preprotein translocase, SecA subunit [K03070; EC 7.4.2.8]
* SACOL1251: cell division protein FtsY, putative [K03110]
* ffh (SACOL1253): signal recognition particle protein [K03106; EC 3.6.5.4]
* hlb (SACOL2003): phospholipase C [K01114; EC 3.1.4.3]
* epiA (SACOL1878): lantibiotic epidermin precursor EpiA [K20482]
* epiB (SACOL1877): epidermin biosynthesis protein EpiB [K20483; EC 3.13.2.4]
* epiP (SACOL1874): epidermin leader peptide processing serine protease EpiP [K20486; EC 3.4.21.-]
* epiF (SACOL1873): epidermin immunity protein F [K20490]
* epiE (SACOL1872): epidermin immunity protein F [K20491]
* epiG (SACOL1871): epidermin immunity protein F [K20494]
